Cardiolipin Biosynthesis CL(14:0/a-17:0/20:0/23:0) (PW204456)

Organism: Homo sapiens
Category: Metabolic

Description
Cardiolipin (CL) is an important component of the inner mitochondrial membrane where it constitutes about 20% of the total lipid composition. It is essential for the optimal function of numerous enzymes that are involved in mitochondrial energy metabolism (Wikipedia). Cardiolipin biosynthesis occurs mainly in the mitochondria, but there also exists an alternative synthesis route for CDP-diacylglycerol that takes place in the endoplasmic reticulum. This second route may supplement this pathway. All membrane-localized enzymes are coloured dark green in the image. First, dihydroxyacetone phosphate (or glycerone phosphate) from glycolysis is used by the cytosolic enzyme glycerol-3-phosphate dehydrogenase [NAD(+)] to synthesize sn-glycerol 3-phosphate. Second, the mitochondrial outer membrane enzyme glycerol-3-phosphate acyltransferase esterifies an acyl-group to the sn-1 position of sn-glycerol 3-phosphate to form 1-acyl-sn-glycerol 3-phosphate (lysophosphatidic acid or LPA). Third, the enzyme 1-acyl-sn-glycerol-3-phosphate acyltransferase converts LPA into phosphatidic acid (PA or 1,2-diacyl-sn-glycerol 3-phosphate) by esterifying an acyl-group to the sn-2 position of the glycerol backbone. PA is then transferred to the inner mitochondrial membrane to continue cardiolipin synthesis. Fourth, magnesium-dependent phosphatidate cytidylyltransferase catalyzes the conversion of PA into CDP-diacylglycerol. Fifth, CDP-diacylglycerol--glycerol-3-phosphate 3-phosphatidyltransferase synthesizes phosphatidylglycerophosphate (PGP). Sixth, phosphatidylglycerophosphatase and protein-tyrosine phosphatase dephosphorylates PGP to form phosphatidylglycerol (PG). Last, cardiolipin synthase catalyzes the synthesis of cardiolipin by transferring a phosphatidyl group from a second CDP-diacylglycerol to PG. It requires a divalent metal cation cofactor.

References
PMID 16678169, PMID 21173190, PMID 22409430, PMID 18238778